Metabolic pathways - Deinococcus aetherius (part 5 of 7)
KEGG pathway dah01100
Organism: Deinococcus aetherius (Prokaryotes > Bacteria > Deinococcota > Deinococcus)
Projected from a reference pathway through KEGG orthologs, so not all of it need apply to this organism.
Only part of this genome's gene assignments is listed here.

## Further reactions
* CDP-3,6-dideoxy-D-glucose <=> CDP-3,6-dideoxy-D-mannose (R04266, EC 5.1.3.10). Catalysed by CDP-paratose 2-epimerase: DAETH_41140.
* 1D-myo-Inositol 3-phosphate <=> myo-Inositol. 1D-myo-Inositol 3-phosphate + H2O <=> myo-Inositol + Orthophosphate (R01187, EC 3.1.3.25). Catalysed by myo-inositol-1(or 4)-monophosphatase: DAETH_10770, DAETH_14040.
* 2-Oxo-2,3-dihydrofuran-5-acetate <=> 3-Oxoadipate. 2-Oxo-2,3-dihydrofuran-5-acetate + H2O <=> 3-Oxoadipate (R02991, EC 3.1.1.24). Catalysed by 3-oxoadipate enol-lactonase / 4-carboxymuconolactone decarboxylase: DAETH_33950.
* 1-Acyl-sn-glycerol 3-phosphate <=> Phosphatidate. Phosphatidate + CoA <=> 1-Acyl-sn-glycerol 3-phosphate + Acyl-CoA (R02241, EC 2.3.1.51). Catalysed by 1-acyl-sn-glycerol-3-phosphate acyltransferase: DAETH_31540.
* 2,5-Dioxopentanoate <=> 2-Oxoglutarate. 2,5-Dioxopentanoate + NADP+ + H2O <=> 2-Oxoglutarate + NADPH + H+ (R00264, EC 1.2.1.3). Catalysed by aldehyde dehydrogenase (NAD+): putA.
* (S)-1-Pyrroline-5-carboxylate <=> L-Proline. L-Proline + NAD+ <=> (S)-1-Pyrroline-5-carboxylate + NADH + H+ (R01248, EC 1.5.1.2). Catalysed by pyrroline-5-carboxylate reductase: proC.
* delta-Carotene <=> alpha-Carotene (R06962, EC 5.5.1.19). Catalysed by lycopene beta-cyclase: DAETH_07620.
* 3-(Methylthio)propanoyl-CoA <=> 3-(Methylthio)acryloyl-CoA. 3-(Methylthio)propanoyl-CoA + Acceptor <=> 3-(Methylthio)acryloyl-CoA + Reduced acceptor (R11130, EC 1.3.99.41). Catalysed by 3-(methylsulfanyl)propanoyl-CoA dehydrogenase: DAETH_02200.
* 1,6-Anhydro-N-acetyl-beta-muramate <=> N-Acetylmuramic acid 6-phosphate. ATP + 1,6-Anhydro-N-acetyl-beta-muramate + H2O <=> ADP + N-Acetylmuramic acid 6-phosphate (R12755, EC 2.7.1.170). Catalysed by anhydro-N-acetylmuramic acid kinase: DAETH_34320.
* 3-Phospho-D-glycerate <=> 3-Phosphonooxypyruvate. 3-Phospho-D-glycerate + NAD+ <=> 3-Phosphonooxypyruvate + NADH + H+ (R01513, EC 1.1.1.95). Catalysed by D-3-phosphoglycerate dehydrogenase / 2-oxoglutarate reductase: DAETH_19980.
* Chorismate <=> Prephenate (R01715, EC 5.4.99.5). Catalysed by 3-deoxy-7-phosphoheptulonate synthase / chorismate mutase: DAETH_20750.
* Prephenate <=> Phenylpyruvate. Prephenate <=> Phenylpyruvate + H2O + CO2 (R01373, EC 4.2.1.51). Catalysed by prephenate dehydratase: DAETH_12670.
* Phenylpyruvate <=> L-Phenylalanine. L-Phenylalanine + 2-Oxoglutarate <=> Phenylpyruvate + L-Glutamate (R00694, EC 2.6.1.1, 2.6.1.9). Catalysed by aspartate aminotransferase: DAETH_07230; histidinol-phosphate aminotransferase: DAETH_00530, hisC.
* Prephenate <=> 3-(4-Hydroxyphenyl)pyruvate. Prephenate + NAD+ <=> 3-(4-Hydroxyphenyl)pyruvate + CO2 + NADH + H+ (R01728, EC 1.3.1.12). Catalysed by prephenate dehydrogenase: DAETH_13360.
* 1-Acylglycerol <=> Glycerol. 1-Acylglycerol + H2O <=> Glycerol + Fatty acid (R01351, EC 3.1.1.23). Catalysed by acylglycerol lipase: DAETH_11090.
* alpha-D-Glucose 6-phosphate <=> D-Glucose 1-phosphate. D-Glucose 1-phosphate <=> alpha-D-Glucose 6-phosphate (R00959, EC 5.4.2.2). Catalysed by phosphoglucomutase: DAETH_03670.
* Siroheme <=> 12,18-Didecarboxysiroheme. Siroheme <=> 12,18-Didecarboxysiroheme + 2 CO2 (R12000, EC 4.1.1.111). Catalysed by siroheme decarboxylase: DAETH_00270.
* L-Ornithine <=> D-Ornithine (R00672, EC 5.1.1.10). Catalysed by amino-acid racemase: DAETH_08010, DAETH_24240.
* L-Arogenate <=> L-Phenylalanine. L-Arogenate <=> L-Phenylalanine + H2O + CO2 (R00691, EC 4.2.1.51). Catalysed by prephenate dehydratase: DAETH_12670.
* O-Acetyl-L-serine + Hydrogen sulfide <=> L-Cysteine. O-Acetyl-L-serine + Hydrogen sulfide <=> L-Cysteine + Acetate (R00897, EC 2.5.1.47). Catalysed by cysteine synthase: DAETH_06890.
* UDP-N-acetyl-alpha-D-glucosamine <=> UDP-N-acetyl-D-mannosamine (R00420, EC 5.1.3.14). Catalysed by UDP-N-acetylglucosamine 2-epimerase (non-hydrolysing): DAETH_19340.
* UDP-alpha-D-galactose <=> UDP-alpha-D-galactofuranose (R00505, EC 5.4.99.9). Catalysed by UDP-galactopyranose mutase: DAETH_35370.
* Hexadecanoic acid <=> Palmitoyl-CoA. ATP + Hexadecanoic acid + CoA <=> AMP + Palmitoyl-CoA + Diphosphate (R01280, EC 6.2.1.3). Catalysed by long-chain-fatty-acid---CoA ligase: DAETH_16900.
* Ubiquinone + NADH + H+ => Ubiquinol + NAD+. Ubiquinone + NADH + H+ + 4 H+ <=> Ubiquinol + NAD+ + 4 H+ (R11945, EC 7.1.1.2). Catalysed by NADH-quinone oxidoreductase subunit A: DAETH_18950; NADH-quinone oxidoreductase subunit B: nuoB (DAETH_18940); NADH-quinone oxidoreductase subunit C: nuoC (DAETH_18930); NADH-quinone oxidoreductase subunit D: nuoD (DAETH_18920); NADH-quinone oxidoreductase subunit E: DAETH_18900; NADH-quinone oxidoreductase subunit F: DAETH_18890; NADH-quinone oxidoreductase subunit G: DAETH_18880; NADH-quinone oxidoreductase subunit H: nuoH (DAETH_18870); NADH-quinone oxidoreductase subunit I: nuoI (DAETH_18860); NADH-quinone oxidoreductase subunit J: DAETH_18850; NADH-quinone oxidoreductase subunit K: nuoK (DAETH_18840); NADH-quinone oxidoreductase subunit L: DAETH_18830; NADH-quinone oxidoreductase subunit M: DAETH_18820; NADH-quinone oxidoreductase subunit N: nuoN (DAETH_18810).
* D-Ribose 5-phosphate <=> 5-Phospho-alpha-D-ribose 1-diphosphate. ATP + D-Ribose 5-phosphate <=> AMP + 5-Phospho-alpha-D-ribose 1-diphosphate (R01049, EC 2.7.6.1). Catalysed by ribose-phosphate pyrophosphokinase: prs (DAETH_28260).
* D-Ribose 5-phosphate + D-Glyceraldehyde 3-phosphate + L-Glutamine <=> Pyridoxal phosphate. D-Ribose 5-phosphate + D-Glyceraldehyde 3-phosphate + L-Glutamine <=> Pyridoxal phosphate + L-Glutamate + 3 H2O + Orthophosphate (R10089, EC 4.3.3.6). Catalysed by pyridoxal 5'-phosphate synthase pdxS subunit: pdxS (DAETH_15960); pyridoxal 5'-phosphate synthase pdxT subunit: pdxT (DAETH_15950).
* 2-Oxoadipate <=> Glutaryl-CoA. 2-Oxoadipate + CoA + NAD+ <=> Glutaryl-CoA + CO2 + NADH + H+ (R01933, EC 1.2.1.-). Catalysed by dihydrolipoyl dehydrogenase: DAETH_01060, DAETH_03290; 2-oxoglutarate dehydrogenase E2 component (dihydrolipoamide succinyltransferase): DAETH_30570.
* Malonyl-[acyl-carrier protein] + Hexadecanoyl-[acp] <=> 3-Oxostearoyl-[acp]. Hexadecanoyl-[acp] + Malonyl-[acyl-carrier protein] <=> 3-Oxostearoyl-[acp] + Acyl-carrier protein + CO2 (R07762, EC 2.3.1.179). Catalysed by 3-oxoacyl-[acyl-carrier-protein] synthase II: DAETH_28440.
* 3-Oxostearoyl-[acp] <=> (3R)-3-Hydroxyoctadecanoyl-[acyl-carrier protein]. 3-Oxostearoyl-[acp] + NADPH + H+ <=> (3R)-3-Hydroxyoctadecanoyl-[acyl-carrier protein] + NADP+ (R07763, EC 1.1.1.100). Catalysed by 3-oxoacyl-[acyl-carrier protein] reductase: DAETH_23970, DAETH_28460, DAETH_30950, DAETH_39820, DAETH_39920, fabG1, DAETH_40940, DAETH_42960.
* (3R)-3-Hydroxyoctadecanoyl-[acyl-carrier protein] <=> (2E)-Octadecenoyl-[acp]. (3R)-3-Hydroxyoctadecanoyl-[acyl-carrier protein] <=> (2E)-Octadecenoyl-[acp] + H2O (R07764, EC 2.3.1.-, 4.2.1.-). Catalysed by 3-hydroxyacyl-[acyl-carrier-protein] dehydratase: fabZ.
* (2E)-Octadecenoyl-[acp] <=> Octadecanoyl-[acyl-carrier protein]. (2E)-Octadecenoyl-[acp] + NADH + H+ <=> Octadecanoyl-[acyl-carrier protein] + NAD+ (R07765, EC 1.3.1.9). Catalysed by enoyl-[acyl-carrier protein] reductase I: DAETH_01800.
* Retinol <=> Retinal. Retinol + NAD+ <=> Retinal + NADH + H+ (R02124, EC 1.1.1.1). Catalysed by alcohol dehydrogenase: DAETH_39910.
* CoA <=> Acyl-carrier protein. CoA + Apo-[acyl-carrier protein] <=> Adenosine 3',5'-bisphosphate + Acyl-carrier protein (R01625, EC 2.7.8.7). Catalysed by holo-[acyl-carrier protein] synthase: acpS (DAETH_08480).
* Hexadecanoyl-[acp] <=> Hexadecenoyl-[acyl-carrier protein]. Hexadecanoyl-[acp] + 2 Reduced ferredoxin + Oxygen + 2 H+ <=> Hexadecenoyl-[acyl-carrier protein] + 2 Oxidized ferredoxin + 2 H2O (R08161, EC 1.14.19.2). Catalysed by acyl-[acyl-carrier protein] desaturase: DAETH_30840.
* Acetoacetyl-CoA <=> Acetoacetate. Succinyl-CoA + Acetoacetate <=> Succinate + Acetoacetyl-CoA (R00410, EC 2.8.3.5). Catalysed by 3-oxoacid CoA-transferase: DAETH_34000; 3-oxoacid CoA-transferase subunit A: DAETH_20230; 3-oxoacid CoA-transferase subunit B: DAETH_20220.
* Acetoacetyl-CoA <=> (S)-3-Hydroxybutanoyl-CoA. (S)-3-Hydroxybutanoyl-CoA + NADP+ <=> Acetoacetyl-CoA + NADPH + H+ (R01976, EC 1.1.1.157). Catalysed by 3-hydroxybutyryl-CoA dehydrogenase: hbd.
* 3-Oxopropanoate <=> beta-Alanine. beta-Alanine + 2-Oxoglutarate <=> 3-Oxopropanoate + L-Glutamate (R00908, EC 2.6.1.19, 2.6.1.55). Catalysed by 4-aminobutyrate aminotransferase: argD_1; taurine---2-oxoglutarate transaminase: DAETH_43280.
* Propanoyl-CoA <=> Propanoyl phosphate. Propanoyl-CoA + Orthophosphate <=> Propanoyl phosphate + CoA (R00921, EC 2.3.1.8). Catalysed by phosphate acetyltransferase: pta.
* Propanoyl-CoA <=> 2-Methylacetoacetyl-CoA. Propanoyl-CoA + Acetyl-CoA <=> CoA + 2-Methylacetoacetyl-CoA (R00927, EC 2.3.1.16). Catalysed by acetyl-CoA acyltransferase: DAETH_10450.
* Propanoyl-CoA <=> Enzyme N6-(S-propyldihydrolipoyl)lysine. Propanoyl-CoA + Enzyme N6-(dihydrolipoyl)lysine <=> CoA + Enzyme N6-(S-propyldihydrolipoyl)lysine (R10998, EC 2.3.1.168). Catalysed by 2-oxoisovalerate dehydrogenase E2 component (dihydrolipoyl transacylase): DAETH_32260.
* 2,5-Dichloro-4-oxohex-2-enedioate <=> 2,5-Dichloro-carboxymethylenebut-2-en-4-olide. 2,5-Dichloro-carboxymethylenebut-2-en-4-olide + H2O <=> 2,5-Dichloro-4-oxohex-2-enedioate (R06835, EC 3.1.1.45). Catalysed by carboxymethylenebutenolidase: DAETH_02690, DAETH_44350.
* L-Glutamate <=> L-Glutamine. L-Glutamine + H2O <=> L-Glutamate + Ammonia (R00256, EC 3.5.1.2, 6.3.5.5). Catalysed by carbamoyl-phosphate synthase large subunit: carB; carbamoyl-phosphate synthase small subunit: carA; phosphoribosylformylglycinamidine synthase subunit PurQ / glutaminase: purQ.
* L-Glutamate <=> D-Glutamate (R00260, EC 5.1.1.3). Catalysed by glutamate racemase: murI (DAETH_27630).
* L-Glutamate <=> (S)-1-Pyrroline-5-carboxylate. (S)-1-Pyrroline-5-carboxylate + NAD+ + 2 H2O <=> L-Glutamate + NADH + H+ (R00707, EC 1.2.1.88). Catalysed by 1-pyrroline-5-carboxylate dehydrogenase: DAETH_07520, DAETH_16430.
* 2-Oxoglutarate <=> L-Glutamate. L-Glutamate + NAD+ + H2O <=> 2-Oxoglutarate + Ammonia + NADH + H+ (R00243, EC 1.4.1.3). Catalysed by glutamate dehydrogenase (NAD(P)+): gdhA, DAETH_10230.
* Glyoxylate <=> 2-Hydroxy-3-oxopropanoate. 2 Glyoxylate <=> 2-Hydroxy-3-oxopropanoate + CO2 (R00013, EC 4.1.1.47). Catalysed by tartronate-semialdehyde synthase: gcl (DAETH_43710).
* (4R)-4-Hydroxy-2-oxoglutarate <=> L-erythro-4-Hydroxyglutamate. L-erythro-4-Hydroxyglutamate + 2-Oxoglutarate <=> (4R)-4-Hydroxy-2-oxoglutarate + L-Glutamate (R05052, EC 2.6.1.1). Catalysed by aspartate aminotransferase: DAETH_07230.
* L-erythro-4-Hydroxyglutamate <=> L-1-Pyrroline-3-hydroxy-5-carboxylate. L-1-Pyrroline-3-hydroxy-5-carboxylate + NAD+ + 2 H2O <=> L-erythro-4-Hydroxyglutamate + NADH + H+ (R04444, EC 1.2.1.88). Catalysed by 1-pyrroline-5-carboxylate dehydrogenase: DAETH_07520, DAETH_16430.
* L-erythro-4-Hydroxyglutamate <=> L-1-Pyrroline-3-hydroxy-5-carboxylate. L-1-Pyrroline-3-hydroxy-5-carboxylate + NADP+ + 2 H2O <=> L-erythro-4-Hydroxyglutamate + NADPH + H+ (R04445, EC 1.2.1.88). Catalysed by 1-pyrroline-5-carboxylate dehydrogenase: DAETH_07520, DAETH_16430.
* L-erythro-4-Hydroxyglutamate <=> L-4-Hydroxyglutamate semialdehyde. L-erythro-4-Hydroxyglutamate + NADH + H+ <=> L-4-Hydroxyglutamate semialdehyde + NAD+ + H2O (R05051, EC 1.2.1.88). Catalysed by 1-pyrroline-5-carboxylate dehydrogenase: DAETH_07520, DAETH_16430.
* Glyoxylate <=> Glycolate. Glycolate + Acceptor <=> Glyoxylate + Reduced acceptor (R00476, EC 1.1.99.14). Catalysed by glycolate dehydrogenase FAD-linked subunit: DAETH_10500; glycolate dehydrogenase iron-sulfur subunit: DAETH_10490.
* L-Serine + Glyoxylate <=> Glycine + Hydroxypyruvate. L-Serine + Pyruvate <=> Hydroxypyruvate + L-Alanine (R00585, EC 2.6.1.51). Catalysed by alanine-glyoxylate transaminase / serine-glyoxylate transaminase / serine-pyruvate transaminase: DAETH_15920.
* Pyridoxine <=> Pyridoxine phosphate. ATP + Pyridoxine <=> ADP + Pyridoxine phosphate (R01909, EC 2.7.1.35). Catalysed by pyridoxine kinase: pdxY (DAETH_02440).
* Hydroxypyruvate <=> 2-Hydroxy-3-oxopropanoate (R01394, EC 5.3.1.22). Catalysed by hydroxypyruvate isomerase: hyi (DAETH_43720).
* Glycine <=> L-Threonine. L-Threonine <=> Glycine + Acetaldehyde (R00751, EC 4.1.2.48). Catalysed by threonine aldolase: DAETH_21860.
* (S)-Lactate <=> Acetate. (S)-Lactate + Oxygen <=> Acetate + CO2 + H2O (R00319, EC 1.13.12.4). Catalysed by lactate 2-monooxygenase: DAETH_10530.
* Acetate <=> Acetyl adenylate. ATP + Acetate <=> Diphosphate + Acetyl adenylate (R00316, EC 6.2.1.1). Catalysed by acetyl-CoA synthetase: DAETH_00210, DAETH_08830, acsA, DAETH_40880.
* Acetyl adenylate <=> Acetyl-CoA. Acetyl adenylate + CoA <=> AMP + Acetyl-CoA (R00236, EC 6.2.1.1). Catalysed by acetyl-CoA synthetase: DAETH_00210, DAETH_08830, acsA, DAETH_40880.
* Acetaldehyde <=> Acetate. Acetaldehyde + NAD+ + H2O <=> Acetate + NADH + H+ (R00710, EC 1.2.1.3). Catalysed by aldehyde dehydrogenase (NAD+): putA.
* Pyruvate <=> (R)-Lactate. (R)-Lactate + 2 Ferricytochrome c <=> Pyruvate + 2 Ferrocytochrome c + 2 H+ (R00197, EC 1.1.2.4). Catalysed by D-lactate dehydrogenase (cytochrome): DAETH_35010.
* Acetyl phosphate <=> Acetate. Acetyl phosphate + H2O <=> Acetate + Orthophosphate (R00317, EC 3.6.1.7). Catalysed by acylphosphatase: acyP (DAETH_10910).
* Pyruvate <=> Acetyl-CoA. Pyruvate + CoA + NAD+ <=> Acetyl-CoA + CO2 + NADH + H+ (R00209, EC 1.2.1.104). Catalysed by pyruvate dehydrogenase E1 component subunit alpha: DAETH_20610; pyruvate dehydrogenase E1 component subunit beta: DAETH_20620; pyruvate dehydrogenase E1 component: DAETH_03540; dihydrolipoyl dehydrogenase: DAETH_01060, DAETH_03290; pyruvate dehydrogenase E2 component (dihydrolipoyllysine-residue acetyltransferase): DAETH_03550.
* Pyruvate <=> (S)-Lactate. (S)-Lactate + NAD+ <=> Pyruvate + NADH + H+ (R00703, EC 1.1.1.27). Catalysed by L-lactate dehydrogenase: ldh (DAETH_02620).
* Pyruvate <=> L-Cysteine. L-Cysteine + H2O <=> Hydrogen sulfide + Pyruvate + Ammonia (R00782, EC 4.4.1.13). Catalysed by cysteine-S-conjugate beta-lyase: DAETH_19520.
* L-Cystine <=> Thiocysteine. L-Cystine + H2O <=> Pyruvate + Ammonia + Thiocysteine (R02408, EC 4.4.1.13). Catalysed by cysteine-S-conjugate beta-lyase: DAETH_19520.
* L-Cysteate <=> 3-Sulfopyruvate. L-Cysteate + 2-Oxoglutarate <=> 3-Sulfopyruvate + L-Glutamate (R02433, EC 2.6.1.1). Catalysed by aspartate aminotransferase: DAETH_07230.
* D-Alanine <=> D-Alanyl-D-alanine. ATP + 2 D-Alanine <=> ADP + Orthophosphate + D-Alanyl-D-alanine (R01150, EC 6.3.2.4). Catalysed by D-alanine-D-alanine ligase: ddl (DAETH_01410).
* Pyruvate <=> Mercaptopyruvate. Mercaptopyruvate + Thioredoxin <=> Hydrogen sulfide + Pyruvate + Thioredoxin disulfide (R03105, EC 2.8.1.2). Catalysed by thiosulfate/3-mercaptopyruvate sulfurtransferase: DAETH_02670, DAETH_03020.
* L-Cysteine <=> D-Cysteine (R00903, EC 5.1.1.10). Catalysed by amino-acid racemase: DAETH_08010, DAETH_24240.
* 3-Sulfinylpyruvate <=> 3-Sulfino-L-alanine. 3-Sulfino-L-alanine + 2-Oxoglutarate <=> 3-Sulfinylpyruvate + L-Glutamate (R02619, EC 2.6.1.1). Catalysed by aspartate aminotransferase: DAETH_07230.
* L-Cysteine + [Enzyme]-cysteine <=> [Enzyme]-S-sulfanylcysteine. [Enzyme]-cysteine + L-Cysteine <=> [Enzyme]-S-sulfanylcysteine + L-Alanine (R07460, EC 2.8.1.7). Catalysed by cysteine desulfurase: DAETH_08210.
* Taurine <=> Sulfoacetaldehyde. Taurine + 2-Oxoglutarate <=> Sulfoacetaldehyde + L-Glutamate (R01684, EC 2.6.1.55). Catalysed by taurine---2-oxoglutarate transaminase: DAETH_43280.
* Mercaptopyruvate <=> L-Cysteine. L-Cysteine + 2-Oxoglutarate <=> Mercaptopyruvate + Glutamate (R00896, EC 2.6.1.1). Catalysed by aspartate aminotransferase: DAETH_07230.
* Phosphoenolpyruvate <=> Pyruvate. Nucleoside triphosphate + Pyruvate <=> NDP + Phosphoenolpyruvate (R02320, EC 2.7.1.40). Catalysed by pyruvate kinase: DAETH_00040.
* 2-Oxoglutarate <=> Succinyl-CoA. 2-Oxoglutarate + CoA + NAD+ <=> Succinyl-CoA + CO2 + NADH + H+ (R08549, EC 1.2.1.105). Catalysed by 2-oxoglutarate dehydrogenase E1 component: sucA; dihydrolipoyl dehydrogenase: DAETH_01060, DAETH_03290; 2-oxoglutarate dehydrogenase E2 component (dihydrolipoamide succinyltransferase): DAETH_30570.
* D-Glutamate <=> D-Glutamine. D-Glutamine + H2O <=> D-Glutamate + Ammonia (R01579, EC 3.5.1.2). Catalysed by phosphoribosylformylglycinamidine synthase subunit PurQ / glutaminase: purQ.
* L-Glutamine <=> D-Glutamine (R00579, EC 5.1.1.10). Catalysed by amino-acid racemase: DAETH_08010, DAETH_24240.
* Succinate semialdehyde <=> 2,4-Dihydroxyhept-2-enedioate. Succinate semialdehyde + Pyruvate <=> 2,4-Dihydroxyhept-2-enedioate (R01647, EC 4.1.2.52). Catalysed by 4-hydroxy-2-oxoheptanedioate aldolase: DAETH_34880.
* 2-Hydroxy-6-oxoocta-2,4,7-trienoate <=> 3-Vinylcatechol. 3-Vinylcatechol + Oxygen <=> 2-Hydroxy-6-oxoocta-2,4,7-trienoate (R05404, EC 1.13.11.2). Catalysed by catechol 2,3-dioxygenase: DAETH_33880, DAETH_39750.
* 2-Methylpropanoyl-CoA <=> 2-Methylprop-2-enoyl-CoA. 2-Methylpropanoyl-CoA + Acceptor <=> 2-Methylprop-2-enoyl-CoA + Reduced acceptor (R02661, EC 1.3.8.7). Catalysed by acyl-CoA dehydrogenase: DAETH_19820, DAETH_34610.
* (S)-3-Hydroxyisobutyrate <=> (S)-Methylmalonate semialdehyde. (S)-3-Hydroxyisobutyrate + NAD+ <=> (S)-Methylmalonate semialdehyde + NADH + H+ (R05066, EC 1.1.1.31). Catalysed by 3-hydroxyisobutyrate dehydrogenase: DAETH_16230, DAETH_38190.
* (S)-Methylmalonate semialdehyde <=> Propanoyl-CoA. (S)-Methylmalonate semialdehyde + CoA + NAD+ <=> Propanoyl-CoA + CO2 + NADH + H+ (R00935, EC 1.2.1.27). Catalysed by malonate-semialdehyde dehydrogenase (acetylating) / methylmalonate-semialdehyde dehydrogenase: DAETH_43270.
* (S)-Methylmalonate semialdehyde <=> Methylmalonate. (S)-Methylmalonate semialdehyde + NAD+ + H2O <=> Methylmalonate + NADH + H+ (R03869, EC 1.2.1.3). Catalysed by aldehyde dehydrogenase (NAD+): putA.
* 2-Methylpropanoyl-CoA <=> [Dihydrolipoyllysine-residue (2-methylpropanoyl)transferase] S-(2-methylpropanoyl)dihydrolipoyllysine. 2-Methylpropanoyl-CoA + Enzyme N6-(dihydrolipoyl)lysine <=> CoA + [Dihydrolipoyllysine-residue (2-methylpropanoyl)transferase] S-(2-methylpropanoyl)dihydrolipoyllysine (R02662, EC 2.3.1.168). Catalysed by 2-oxoisovalerate dehydrogenase E2 component (dihydrolipoyl transacylase): DAETH_32260.
* 2-Phenylacetamide <=> Phenylacetic acid. 2-Phenylacetamide + H2O <=> Phenylacetic acid + Ammonia (R02540, EC 3.5.1.4). Catalysed by amidase: DAETH_12680, DAETH_22550, DAETH_40360.
* (S)-4-Hydroxymandelate <=> 4-Hydroxyphenylglyoxylate. (S)-4-Hydroxymandelate + Oxygen <=> 4-Hydroxyphenylglyoxylate + Hydrogen peroxide (R06633, EC 1.1.3.46). Catalysed by 4-hydroxymandelate oxidase: DAETH_27050.
* 4-Hydroxyphenylacetate <=> 3,4-Dihydroxyphenylacetate. 4-Hydroxyphenylacetate + Oxygen + NADH + H+ <=> 3,4-Dihydroxyphenylacetate + NAD+ + H2O (R02698, EC 1.14.14.9). Catalysed by 4-hydroxyphenylacetate 3-monooxygenase: DAETH_34920.
* Mandelonitrile <=> Prunasin. Prunasin + H2O <=> Mandelonitrile + D-Glucose (R02558, EC 3.2.1.21). Catalysed by beta-glucosidase: DAETH_35110, DAETH_35650; beta-glucosidase: DAETH_30750, DAETH_33430, DAETH_39070.
* Prunasin <=> Amygdalin. Prunasin + D-Glucose <=> Amygdalin + H2O (R02985, EC 3.2.1.21). Catalysed by beta-glucosidase: DAETH_35110, DAETH_35650; beta-glucosidase: DAETH_30750, DAETH_33430, DAETH_39070.
* Quercetin <=> Isoquercitrin. Isoquercitrin + H2O <=> Quercetin + beta-D-Glucose (R13065, EC 3.2.1.21). Catalysed by beta-glucosidase: DAETH_35110, DAETH_35650; beta-glucosidase: DAETH_30750, DAETH_33430, DAETH_39070.
* Itaconate <=> Itaconyl-CoA. ATP + Itaconate + CoA <=> ADP + Orthophosphate + Itaconyl-CoA (R02404, EC 6.2.1.5). Catalysed by succinyl-CoA synthetase alpha subunit: DAETH_16090; succinyl-CoA synthetase beta subunit: sucC.
* Glycerone phosphate <=> Methylglyoxal. Glycerone phosphate <=> Methylglyoxal + Orthophosphate (R01016, EC 4.2.3.3). Catalysed by methylglyoxal synthase: mgsA (DAETH_06420).
* D-Ribulose 5-phosphate <=> D-Ribulose. ATP + D-Ribulose <=> ADP + D-Ribulose 5-phosphate (R01526, EC 2.7.1.16). Catalysed by L-ribulokinase: araB (DAETH_41390).
* GTP <=> Guanosine 3'-diphosphate 5'-triphosphate. ATP + GTP <=> AMP + Guanosine 3'-diphosphate 5'-triphosphate (R00429, EC 2.7.6.5). Catalysed by GTP diphosphokinase / guanosine-3',5'-bis(diphosphate) 3'-diphosphatase: DAETH_20050.
* Guanosine 3'-diphosphate 5'-triphosphate <=> Guanosine 3',5'-bis(diphosphate). Guanosine 3'-diphosphate 5'-triphosphate + H2O <=> Guanosine 3',5'-bis(diphosphate) + Orthophosphate (R03409, EC 3.6.1.11, 3.6.1.40). Catalysed by exopolyphosphatase / guanosine-5'-triphosphate,3'-diphosphate pyrophosphatase: DAETH_35860.
* Guanosine 3',5'-bis(diphosphate) <=> GDP. Guanosine 3',5'-bis(diphosphate) + H2O <=> GDP + Diphosphate (R00336, EC 3.1.7.2). Catalysed by GTP diphosphokinase / guanosine-3',5'-bis(diphosphate) 3'-diphosphatase: DAETH_20050.
* GDP <=> GTP. GTP + Pyruvate <=> GDP + Phosphoenolpyruvate (R00430, EC 2.7.1.40). Catalysed by pyruvate kinase: DAETH_00040.
* Guanine <=> GMP. GMP + Diphosphate <=> Guanine + 5-Phospho-alpha-D-ribose 1-diphosphate (R01229, EC 2.4.2.22, 2.4.2.8). Catalysed by hypoxanthine phosphoribosyltransferase: DAETH_06740; xanthine phosphoribosyltransferase: xpt (DAETH_10190).
* Xanthine <=> Xanthosine 5'-phosphate. Xanthosine 5'-phosphate + Diphosphate <=> Xanthine + 5-Phospho-alpha-D-ribose 1-diphosphate (R02142, EC 2.4.2.22, 2.4.2.8). Catalysed by hypoxanthine phosphoribosyltransferase: DAETH_06740; xanthine phosphoribosyltransferase: xpt.
* Xanthosine 5'-phosphate <=> Xanthosine. Xanthosine 5'-phosphate + H2O <=> Xanthosine + Orthophosphate (R02719, EC 3.1.3.5). Catalysed by 5'-nucleotidase: DAETH_14840; 5'/3'-nucleotidase: surE; 5'-nucleotidase / UDP-sugar diphosphatase: DAETH_35300.
* Xanthosine <=> Xanthine. Xanthosine + Orthophosphate <=> Xanthine + alpha-D-Ribose 1-phosphate (R02297, EC 2.4.2.1). Catalysed by purine-nucleoside phosphorylase: DAETH_21280, DAETH_24980.
* dGTP <=> dGMP. dGTP + H2O <=> dGMP + Diphosphate (R01855, EC 3.6.1.-). Catalysed by XTP/dITP diphosphohydrolase: DAETH_03000.
* dGTP <=> Deoxyguanosine. dGTP + H2O <=> Deoxyguanosine + Triphosphate (R01856, EC 3.1.5.1). Catalysed by dGTPase: DAETH_25300.
* Deoxyguanosine <=> dGMP. dGMP + H2O <=> Deoxyguanosine + Orthophosphate (R01968, EC 3.1.3.5). Catalysed by 5'-nucleotidase: DAETH_14840; 5'/3'-nucleotidase: surE; 5'-nucleotidase / UDP-sugar diphosphatase: DAETH_35300.
* Deoxyguanosine <=> Guanine. Deoxyguanosine + Orthophosphate <=> Guanine + 2-Deoxy-D-ribose 1-phosphate (R01969, EC 2.4.2.1). Catalysed by purine-nucleoside phosphorylase: DAETH_21280, DAETH_24980.
* Tetrahydrofolate <=> 10-Formyltetrahydrofolate. 10-Formyltetrahydrofolate + H2O <=> Formate + Tetrahydrofolate (R00944, EC 3.5.1.10). Catalysed by formyltetrahydrofolate deformylase: purU (DAETH_21160).
* Folinic acid <=> 5,10-Methenyltetrahydrofolate. ATP + Folinic acid + H+ <=> ADP + Orthophosphate + 5,10-Methenyltetrahydrofolate (R02301, EC 6.3.3.2). Catalysed by 5-formyltetrahydrofolate cyclo-ligase: DAETH_26690.
* Tetrahydrofolate <=> 10-Formyltetrahydrofolate. L-Methionyl-tRNA + 10-Formyltetrahydrofolate <=> Tetrahydrofolate + N-Formylmethionyl-tRNA (R03940, EC 2.1.2.9). Catalysed by methionyl-tRNA formyltransferase: fmt (DAETH_32060).
* Tetrahydrofolate <=> 5,10-Methenyltetrahydrofolate. 5'-Phosphoribosylglycinamide + 5,10-Methenyltetrahydrofolate + H2O <=> 5'-Phosphoribosyl-N-formylglycinamide + Tetrahydrofolate (R04326, EC 2.1.2.2). Catalysed by phosphoribosylglycinamide formyltransferase 1: purN.
* L-Methionine <=> Methanethiol. O-Acetyl-L-homoserine + Methanethiol <=> L-Methionine + Acetate (R00651, EC 2.5.1.49). Catalysed by O-acetylhomoserine (thiol)-lyase: DAETH_06350.
* Thiosulfate <=> Sulfite. Thiosulfate + Cyanide ion <=> Sulfite + Thiocyanate (R01931, EC 2.8.1.1). Catalysed by thiosulfate/3-mercaptopyruvate sulfurtransferase: DAETH_02670, DAETH_03020.
* Adenosine <=> Adenine. Adenosine + Orthophosphate <=> Adenine + alpha-D-Ribose 1-phosphate (R01561, EC 2.4.2.1). Catalysed by purine-nucleoside phosphorylase: DAETH_21280, DAETH_24980; purine-nucleoside/S-methyl-5'-thioadenosine phosphorylase / adenosine deaminase: DAETH_01860.
* AMP <=> Adenine. AMP + Diphosphate <=> Adenine + 5-Phospho-alpha-D-ribose 1-diphosphate (R00190, EC 2.4.2.7). Catalysed by adenine phosphoribosyltransferase: DAETH_11600, DAETH_11610.
* P1,P4-Bis(5'-adenosyl)tetraphosphate <=> ATP. P1,P4-Bis(5'-adenosyl)tetraphosphate + H2O <=> ATP + AMP (R00184, EC 3.6.1.61). Catalysed by diadenosine hexaphosphate hydrolase (ATP-forming): DAETH_13030.
* dATP <=> dADP. dATP + Pyruvate <=> dADP + Phosphoenolpyruvate (R01138, EC 2.7.1.40). Catalysed by pyruvate kinase: DAETH_00040.
* dADP <=> dAMP. ATP + dAMP <=> ADP + dADP (R01547, EC 2.7.4.3). Catalysed by adenylate kinase: adk.
* dAMP <=> Deoxyadenosine. dAMP + H2O <=> Deoxyadenosine + Orthophosphate (R02088, EC 3.1.3.5). Catalysed by 5'-nucleotidase: DAETH_14840; 5'/3'-nucleotidase: surE; 5'-nucleotidase / UDP-sugar diphosphatase: DAETH_35300.
* Deoxyadenosine <=> Adenine. Deoxyadenosine + Orthophosphate <=> Adenine + 2-Deoxy-D-ribose 1-phosphate (R02557, EC 2.4.2.1). Catalysed by purine-nucleoside phosphorylase: DAETH_21280, DAETH_24980.
* Methanesulfonic acid <=> Sulfite. Methanesulfonic acid + Reduced FMN + Oxygen <=> FMN + Sulfite + H2O + Formaldehyde (R10206, EC 1.14.14.34, 1.14.14.5). Catalysed by FMN reductase: DAETH_35660; alkanesulfonate monooxygenase: ssuD (DAETH_20530).
* Cob(I)yrinate a,c diamide <=> Adenosyl cobyrinate a,c diamide. Cob(I)yrinate a,c diamide + ATP <=> Adenosyl cobyrinate a,c diamide + Triphosphate (R05220, EC 2.5.1.17). Catalysed by cob(I)alamin adenosyltransferase: DAETH_13930; cob(I)alamin adenosyltransferase: DAETH_00460.
* 1-(5'-Phosphoribosyl)-5-amino-4-imidazolecarboxamide <=> 5-Amino-4-imidazolecarboxyamide. 1-(5'-Phosphoribosyl)-5-amino-4-imidazolecarboxamide + Diphosphate <=> 5-Amino-4-imidazolecarboxyamide + 5-Phospho-alpha-D-ribose 1-diphosphate (R04378, EC 2.4.2.7). Catalysed by adenine phosphoribosyltransferase: DAETH_11600, DAETH_11610.
* Hypoxanthine <=> Adenine. Adenine + H2O <=> Hypoxanthine + Ammonia (R01244, EC 3.5.4.2). Catalysed by adenine deaminase: ade (DAETH_29660).
* Hypoxanthine <=> Deoxyinosine. Deoxyinosine + Orthophosphate <=> Hypoxanthine + 2-Deoxy-D-ribose 1-phosphate (R02748, EC 2.4.2.1). Catalysed by purine-nucleoside phosphorylase: DAETH_21280, DAETH_24980.
* IMP <=> Hypoxanthine. IMP + Diphosphate <=> Hypoxanthine + 5-Phospho-alpha-D-ribose 1-diphosphate (R01132, EC 2.4.2.8). Catalysed by hypoxanthine phosphoribosyltransferase: DAETH_06740.
* Dimethylallyl diphosphate <=> tRNA containing 6-isopentenyladenosine. Dimethylallyl diphosphate + tRNA adenine <=> Diphosphate + tRNA containing 6-isopentenyladenosine (R01122, EC 2.5.1.75). Catalysed by tRNA dimethylallyltransferase: miaA (DAETH_12700).
* 3-Methyl-2-oxobutanoic acid <=> L-Valine. L-Valine + H2O + NAD+ <=> 3-Methyl-2-oxobutanoic acid + Ammonia + NADH + H+ (R01434, EC 1.4.1.9). Catalysed by leucine dehydrogenase: DAETH_06040.
* 3-Methyl-2-oxobutanoic acid <=> [Dihydrolipoyllysine-residue (2-methylpropanoyl)transferase] S-(2-methylpropanoyl)dihydrolipoyllysine. 3-Methyl-2-oxobutanoic acid + Enzyme N6-(lipoyl)lysine <=> [Dihydrolipoyllysine-residue (2-methylpropanoyl)transferase] S-(2-methylpropanoyl)dihydrolipoyllysine + CO2 (R01701, EC 1.2.4.4). Catalysed by 2-oxoisovalerate dehydrogenase E1 component subunit alpha: DAETH_32230; 2-oxoisovalerate dehydrogenase E1 component subunit beta: DAETH_32240.
* 2-Oxobutanoate <=> 2-(alpha-Hydroxypropyl)thiamine diphosphate. 2-Oxobutanoate + Thiamin diphosphate <=> 2-(alpha-Hydroxypropyl)thiamine diphosphate + CO2 (R10996, EC 1.2.4.4). Catalysed by 2-oxoisovalerate dehydrogenase E1 component subunit alpha: DAETH_32230; 2-oxoisovalerate dehydrogenase E1 component subunit beta: DAETH_32240.
* 2-(alpha-Hydroxypropyl)thiamine diphosphate <=> Enzyme N6-(S-propyldihydrolipoyl)lysine. 2-(alpha-Hydroxypropyl)thiamine diphosphate + Enzyme N6-(lipoyl)lysine <=> Enzyme N6-(S-propyldihydrolipoyl)lysine + Thiamin diphosphate (R10997, EC 1.2.4.4). Catalysed by 2-oxoisovalerate dehydrogenase E1 component subunit alpha: DAETH_32230; 2-oxoisovalerate dehydrogenase E1 component subunit beta: DAETH_32240.
* (S)-3-Methyl-2-oxopentanoic acid <=> L-Isoleucine. L-Isoleucine + NAD+ + H2O <=> (S)-3-Methyl-2-oxopentanoic acid + Ammonia + NADH + H+ (R02196, EC 1.4.1.9). Catalysed by leucine dehydrogenase: DAETH_06040.
* (S)-3-Methyl-2-oxopentanoic acid <=> [Dihydrolipoyllysine-residue (2-methylpropanoyl)transferase] S-(2-methylbutanoyl)dihydrolipoyllysine. (S)-3-Methyl-2-oxopentanoic acid + Enzyme N6-(lipoyl)lysine <=> [Dihydrolipoyllysine-residue (2-methylpropanoyl)transferase] S-(2-methylbutanoyl)dihydrolipoyllysine + CO2 (R04225, EC 1.2.4.4). Catalysed by 2-oxoisovalerate dehydrogenase E1 component subunit alpha: DAETH_32230; 2-oxoisovalerate dehydrogenase E1 component subunit beta: DAETH_32240.
* (S)-2-Methylbutanoyl-CoA <=> [Dihydrolipoyllysine-residue (2-methylpropanoyl)transferase] S-(2-methylbutanoyl)dihydrolipoyllysine. (S)-2-Methylbutanoyl-CoA + Enzyme N6-(dihydrolipoyl)lysine <=> CoA + [Dihydrolipoyllysine-residue (2-methylpropanoyl)transferase] S-(2-methylbutanoyl)dihydrolipoyllysine (R03174, EC 2.3.1.168). Catalysed by 2-oxoisovalerate dehydrogenase E2 component (dihydrolipoyl transacylase): DAETH_32260.
* alpha-D-Glucose <=> D-Fructose (R00878, EC 5.3.1.5). Catalysed by xylose isomerase: xylA (DAETH_40090).
